One subsystem of AGORA2 Bacillus cereus VDM062, a genome-scale metabolic model of Bacillus cereus VDM062, version 2.01: 36 reactions and 66 genes.

reaction | equation | compartment | EC | gene rule | PMID
6-phospho-beta-glucosidase | Water + Salicin 6-phosphate → 2-(Hydroxymethyl)phenol + D-Glucose 6-phosphate | cytosol | 3.2.1.86 | WP_002190474.1 or WP_002129947.1 or IKS_RS03160 or IKS_RS10540 | -
alpha-D-Glucose 6-phosphate ketol-isomerase | D-Glucose 6-phosphate ⇌ beta-D-glucose 6-phosphate | cytosol | 5.3.1.9 | IKS_RS04530 or WP_002015845.1 | -
beta-D-Glucose 6-phosphate ketol-isomerase | beta-D-glucose 6-phosphate ⇌ D-Fructose 6-phosphate | cytosol | 5.3.1.9 | WP_002015845.1 or IKS_RS04530 | -
Phosphofructokinase | ATP + D-Fructose 6-phosphate → ADP + D-Fructose 1,6-bisphosphate + proton | cytosol | 2.7.1.11 | 1053250.3.1198_22.peg | -
Fructose-Bisphosphate Aldolase | D-Fructose 1,6-bisphosphate ⇌ Dihydroxyacetone phosphate + Glyceraldehyde 3-phosphate | cytosol | 4.1.2.13 | 1053250.3.437_5.peg | -
Triose-Phosphate Isomerase | Dihydroxyacetone phosphate ⇌ Glyceraldehyde 3-phosphate | cytosol | 5.3.1.1 | 1053250.3.681_45.peg | -
glyceraldehyde-3-phosphate dehydrogenase (NADP+) irreversible | Glyceraldehyde 3-phosphate + Water + Nicotinamide adenine dinucleotide phosphate → 3-Phospho-D-glycerate + 2 proton + Nicotinamide adenine dinucleotide phosphate - reduced | cytosol | - | IKS_RS24060 | -
Phosphoglycerate Kinase | 3-Phospho-D-glycerate + ATP ⇌ 3-Phospho-D-glyceroyl phosphate + ADP | cytosol | 2.7.2.3 | 1053250.3.680_30.peg | -
Diphosphoglyceromutase | 3-Phospho-D-glyceroyl phosphate ⇌ 2,3-bisphosphonato-D-glycerate(5-) + proton | cytosol | 5.4.2.4 | IKS_RS07635 | -
Glyceraldehyde-3-Phosphate Dehydrogenase | Glyceraldehyde 3-phosphate + Nicotinamide adenine dinucleotide + hydrogenphosphate ⇌ 3-Phospho-D-glyceroyl phosphate + proton + Nicotinamide adenine dinucleotide - reduced | cytosol | 1.2.1.12, 1.2.1.59 | 1053250.3.679_11.peg | -
D-Glyceraldehyde-3-phosphate:NADP+ oxidoreductase(phosphorylating) | Glyceraldehyde 3-phosphate + Nicotinamide adenine dinucleotide phosphate + hydrogenphosphate ⇌ 3-Phospho-D-glyceroyl phosphate + proton + Nicotinamide adenine dinucleotide phosphate - reduced | cytosol | 1.2.1.13, 1.2.1.59 | 1053250.3.1214_15.peg or 1053250.3.4951_12.peg | -
Phosphoglycerate Mutase | D-Glycerate 2-phosphate ⇌ 3-Phospho-D-glycerate | cytosol | 5.4.2.1, 5.4.2.11, 5.4.2.12 | 1053250.3.3320_33.peg or 1053250.3.682_34.peg | -
Fructose-Bisphosphatase | D-Fructose 1,6-bisphosphate + Water → D-Fructose 6-phosphate + hydrogenphosphate | cytosol | 3.1.3.11 | 1053250.3.440_10.peg or 1053250.3.836_10.peg | -
Glucose-6-Phosphate Isomerase | D-Glucose 6-phosphate ⇌ D-Fructose 6-phosphate | cytosol | 5.3.1.9 | 1053250.3.898_27.peg | -
Phosphoglucomutase | D-Glucose 1-phosphate ⇌ D-Glucose 6-phosphate | cytosol | 5.4.2.2, 5.4.2.5, 5.4.2.8 | WP_002192375.1 | -
Salicin 6 phosphate glucohydrolase | Water + Salicin 6-phosphate → 2-(Hydroxymethyl)phenol + beta-D-glucose 6-phosphate | cytosol | 3.2.1.86 | (WP_002129947.1 or WP_002190474.1 or IKS_RS03160 or IKS_RS10540) or (IKS_RS03160 or IKS_RS10540 or WP_002129947.1 or WP_002190474.1) | -
Arbutin 6-phosphate glucohydrolase | Arbutin 6-phosphate + Water → D-Glucose 6-phosphate + Hydroquinone | cytosol | 3.2.1.86 | IKS_RS10540 or IKS_RS03160 or WP_002190474.1 or WP_002129947.1 | -
Arbutin 6-phosphate glucohydrolase | Arbutin 6-phosphate + Water → beta-D-glucose 6-phosphate + Hydroquinone | cytosol | 3.2.1.86 | (IKS_RS10540 or IKS_RS03160 or WP_002129947.1 or WP_002190474.1) or (IKS_RS03160 or IKS_RS10540 or WP_002190474.1 or WP_002129947.1) | -
alcohol dehydrogenase (ethanol) | Ethanol + Nicotinamide adenine dinucleotide ⇌ Acetaldehyde + proton + Nicotinamide adenine dinucleotide - reduced | cytosol | 1.1.1.1, 1.1.1.71 | (WP_002188593.1 or WP_002190294.1 or IKS_RS17610 or IKS_RS07140 or IKS_RS29400 or WP_002032421.1 or WP_002193011.1 or WP_002190398.1 or IKS_RS15390) or (IKS_RS15390 or WP_002190398.1 or WP_002032421.1 or WP_002193011.1 or IKS_RS29400 or IKS_RS07140 or WP_002190294.1 or IKS_RS17610 or WP_002188593.1) | -
Aldehyde Dehydrogenase (Acetaldehyde, NAD) | Acetaldehyde + Water + Nicotinamide adenine dinucleotide → Acetate + 2 proton + Nicotinamide adenine dinucleotide - reduced | cytosol | 1.2.1.3, 1.2.1.5 | WP_002188853.1 or IKS_RS22060 or WP_002085816.1 or IKS_RS11915 or IKS_RS11485 | -
Acetyl Coenzyme A Synthetase | Acetate + ATP + Coenzyme A → Acetyl-CoA + AMP + Diphosphate | cytosol | 6.2.1.1 | IKS_RS05775 | -
pyruvate dehydrogenase (dihydrolipoamide) reversible | S-Acetyldihydrolipoamide + Coenzyme A ⇌ Acetyl-CoA + dihydrolipoamide | cytosol | 2.3.1.12 | IKS_RS09250 | -
pyruvate dehydrogenase (dihydrolipoamide dehydrogenase) | dihydrolipoamide + Nicotinamide adenine dinucleotide → proton + lipoamide + Nicotinamide adenine dinucleotide - reduced | cytosol | 1.8.1.4 | IKS_RS08240 or IKS_RS09255 | -
Thiamin diphosphate carboxylase | Acetaldehyde + Thiamine diphosphate ⇌ Hydroxy ethyl Thiamin diphosphate | cytosol | - | IKS_RS15650 or IKS_RS15650 | -
aldehyde dehydrogenase D glyceraldehyde NAD | D-Glyceraldehyde + Water + Nicotinamide adenine dinucleotide → D-glycerate + 2 proton + Nicotinamide adenine dinucleotide - reduced | cytosol | - | IKS_RS22060 or WP_002188853.1 or WP_002085816.1 or IKS_RS11485 or IKS_RS11915 | -
6-phospho-beta-glucosidase | 6-Phospho-beta-D-glucosyl-(1,4)-D-glucose + Water → D-Glucose 6-phosphate + D-glucose | cytosol | 3.2.1.86 | (WP_002190474.1 or WP_002129947.1 or IKS_RS03160 or IKS_RS10540) or (WP_002190474.1 or WP_002129947.1 or IKS_RS10540 or IKS_RS03160) | -
Hexokinase (D-Glucose:ATP) | ATP + D-glucose → ADP + D-Glucose 6-phosphate + proton | cytosol | 2.7.1.1, 2.7.1.2 | WP_002034037.1 or IKS_RS07655 | -
Enolase | D-Glycerate 2-phosphate ⇌ Water + Phosphoenolpyruvate | cytosol | 4.2.1.11 | 1053250.3.683_3.peg | -
Pyruvate Kinase | ADP + proton + Phosphoenolpyruvate → ATP + Pyruvate | cytosol | 2.7.1.40 | 1053250.3.1199_36.peg or 1053250.3.2531_36.peg | -
L-Lactate Dehydrogenase | L-lactate + Nicotinamide adenine dinucleotide ⇌ proton + Nicotinamide adenine dinucleotide - reduced + Pyruvate | cytosol | 1.1.1.27 | (IKS_RS04660 or IKS_RS19130 or WP_002012312.1 or IKS_RS04085 or WP_000715348.1 or WP_002034621.1) or (IKS_RS04660 or IKS_RS19130 or WP_002012312.1 or IKS_RS04085 or WP_000715348.1 or WP_002034621.1) | -
phosphoenolpyruvate synthase | ATP + Water + Pyruvate → AMP + 2 proton + Phosphoenolpyruvate + hydrogenphosphate | cytosol | 2.7.9.2 | WP_002192801.1 or IKS_RS13325 | -
fructose-1-phosphate kinase | ATP + D-Fructose 1-phosphate → ADP + D-Fructose 1,6-bisphosphate + proton | cytosol | 2.7.1.56 | unknown gene and (IKS_RS10805 or WP_002128626.1) | -
glucose-1-phosphate adenylyltransferase | ATP + D-Glucose 1-phosphate + proton → ADP alpha-D-glucoside(2-) + Diphosphate | cytosol | 2.7.7.27 | (WP_002015798.1 or WP_002089246.1 or IKS_RS04670) and IKS_RS04675 | -
ATPD-glucose 6-phosphotransferase | ATP + beta D-glucose → ADP + beta-D-glucose 6-phosphate + proton | cytosol | 2.7.1.1 | IKS_RS07655 or WP_002034037.1 | -
3-Phospho-D-erythronate hydro-lyase | 3-Phospho-D-erythronate ⇌ Water + Phosphoenol-4-deoxy-3-tetrulosonate | cytosol | - | IKS_RS04755 or WP_002191034.1 | -
Phosphofructokinase | ATP + D-Tagatose 6-phosphate → ADP + proton + D-Tagatose 1,6-biphosphate | cytosol | 2.7.1.11 | (unknown gene and (WP_002128626.1 or IKS_RS10805)) or IKS_RS06095 or (IKS_RS01540 or IKS_RS01535 or WP_002170085.1) or WP_002130212.1 | -

Genes: WP_002190474.1, WP_002129947.1, IKS_RS03160, IKS_RS10540, IKS_RS05775, WP_002188593.1, WP_002190294.1, IKS_RS17610, IKS_RS07140, IKS_RS29400, WP_002032421.1, WP_002193011.1, WP_002190398.1, IKS_RS15390, WP_002188853.1, IKS_RS22060, WP_002085816.1, IKS_RS11915, IKS_RS11485, IKS_RS07635, IKS_RS24060, 1053250.3.683_3.peg, 1053250.3.437_5.peg, 1053250.3.440_10.peg, 1053250.3.836_10.peg, IKS_RS10805, WP_002128626.1, IKS_RS04530, WP_002015845.1, 1053250.3.679_11.peg, 1053250.3.1214_15.peg, 1053250.3.4951_12.peg, WP_002015798.1, WP_002089246.1, IKS_RS04670, IKS_RS04675, WP_002034037.1, IKS_RS07655, IKS_RS04660, IKS_RS19130, WP_002012312.1, IKS_RS04085, WP_000715348.1, WP_002034621.1, IKS_RS09250, IKS_RS08240, IKS_RS09255, IKS_RS04755, WP_002191034.1, 1053250.3.1198_22.peg, IKS_RS06095, IKS_RS01540, IKS_RS01535, WP_002170085.1, WP_002130212.1, 1053250.3.898_27.peg, 1053250.3.680_30.peg, 1053250.3.3320_33.peg, 1053250.3.682_34.peg, WP_002192375.1, WP_002192801.1, IKS_RS13325, 1053250.3.1199_36.peg, 1053250.3.2531_36.peg, IKS_RS15650, 1053250.3.681_45.peg

Subsystem: Glycolysis/gluconeogenesis